# Biosynthesis of amino acids - Pseudomonas alabamensis USDA-ARS-USMARC-56711
KEGG pathway pass01230
Organism: Pseudomonas alabamensis USDA-ARS-USMARC-56711
The steps and any description are KEGG's general ones. This genome's genes are matched to them by orthology.
Only part of this genome's gene assignments is listed here.
Class: Pathway map

[Reactions]
Pyruvate => (S)-2-Acetolactate. (S)-2-Acetolactate + CO2 <=> 2 Pyruvate (R00226, EC 2.2.1.6). Catalysed by acetolactate synthase I/III small subunit: ilvH (APT63_03115).
2-Oxobutanoate => (S)-2-Aceto-2-hydroxybutanoate. Pyruvate + 2-Oxobutanoate <=> (S)-2-Aceto-2-hydroxybutanoate + CO2 (R08648, EC 2.2.1.6). Catalysed by acetolactate synthase I/III small subunit: ilvH.
(2S,4S)-4-Hydroxy-2,3,4,5-tetrahydrodipicolinate => 2,3,4,5-Tetrahydrodipicolinate. 2,3,4,5-Tetrahydrodipicolinate + NAD+ + H2O <=> (2S,4S)-4-Hydroxy-2,3,4,5-tetrahydrodipicolinate + NADH + H+ (R04198, EC 1.17.1.8). Catalysed by 4-hydroxy-tetrahydrodipicolinate reductase: APT63_02895.
(2S,4S)-4-Hydroxy-2,3,4,5-tetrahydrodipicolinate => 2,3,4,5-Tetrahydrodipicolinate. 2,3,4,5-Tetrahydrodipicolinate + NADP+ + H2O <=> (2S,4S)-4-Hydroxy-2,3,4,5-tetrahydrodipicolinate + NADPH + H+ (R04199, EC 1.17.1.8). Catalysed by 4-hydroxy-tetrahydrodipicolinate reductase: APT63_02895.

[Modules complete in this genome]
Isoleucine biosynthesis, threonine => 2-oxobutanoate => isoleucine (M00570)
